One subsystem of Model Exported from COBRA Toolbox (emilpaulitz/PCM), a genome-scale metabolic model of an organism or community that the file does not name: 6 reactions and 2 genes.

- Adenosine 5-triphosphate + Guanosine diphosphate + 0.00284386 prot_G01245 => Adenosine 5-diphosphate + Guanosine triphosphate in the chloroplast. ATP:GDP phosphotransferase (EC 2.7.4.6), encoded by ATSah_0_5G61460. Rhea 27686, 27687; KEGG R00330; MetaNetX MNXR190718.
- Adenosine 5-diphosphate + 2 H+, proton + Guanosine diphosphate + 0.126103 prot_Q94JM2 => Adenosine 5-triphosphate + GMP in the chloroplast. ATP:GMP phosphotransferase (reversible) (EC 2.7.4.8), encoded by At3g06200. Rhea 20780, 20781; KEGG R00332; MetaNetX MNXR188119. Imported from aragem model, gpr from Uniprot
- Adenosine 5-triphosphate + GMP + 0.126103 prot_Q94JM2 => Adenosine 5-diphosphate + 2 H+, proton + Guanosine diphosphate in the chloroplast. ATP:GMP phosphotransferase (EC 2.7.4.8), encoded by At3g06200. Rhea 20780, 20781; KEGG R00332; MetaNetX MNXR188119. Imported from aragem model, gpr from Uniprot
- H2O, water + H+, proton + Inosine 5-Monophosphate + Nicotinamide adenine dinucleotide + 0.447002 prot_standard => Nicotinamide adenine dinucleotide - reduced + Xanthosine 5'-phosphate in the chloroplast. IMP:NAD+ oxidoreductase (EC 1.1.1.205), no gene assigned. Rhea 11708, 11709; KEGG R01130; MetaNetX MNXR188253. Evidence and GPR from Uniprot or BRENDA
- Nicotinamide adenine dinucleotide - reduced + Xanthosine 5'-phosphate + 0.447002 prot_standard => H2O, water + H+, proton + Inosine 5-Monophosphate + Nicotinamide adenine dinucleotide in the chloroplast. IMP:NAD+ oxidoreductase (reversible) (EC 1.1.1.205), no gene assigned. Rhea 11708, 11709; KEGG R01130; MetaNetX MNXR188253. Evidence and GPR from Uniprot or BRENDA
- H2O, water + Adenosine 5-triphosphate + Glutamine + Xanthosine 5'-phosphate + 0.447002 prot_standard => Adenosine 5-monophosphate + Diphosphate, Pyrophosphate + Glutamate + 2 H+, proton + GMP in the chloroplast. xanthosine-5'-phosphate:L-glutamine amido-ligase (AMP-forming) (EC 6.3.5.2), no gene assigned. Rhea 11680, 11681; KEGG R01231; MetaNetX MNXR188149. Evidence and GPR from Uniprot or BRENDA

Genes: ATSah_0_5G61460, At3g06200

Subsystem: MetaCyc:guanosine ribonucleotides de novo biosynthesis